AGORA 1.03 Mitsuokella jalaludinii DSM 13811: Glyoxylate and dicarboxylate metabolism
Organism: Mitsuokella jalaludinii DSM 13811
11 reactions and 18 genes.

1. Formate Dehydrogenase, EC 1.2.1.2
   Formate + Nicotinamide adenine dinucleotide -> carbon dioxide + Nicotinamide adenine dinucleotide - reduced  (cytosol)
   Genes: g.241944.CDS.1318 or g.241944.CDS.1547 or g.241944.CDS.1671 or g.241944.CDS.1561 or g.241944.CDS.957

2. Glycoaldehyde:CO2 ligase
   carbon dioxide + glycolaldehyde -> proton + 3-hydroxypyruvate  (cytosol)
   Genes: g.241944.CDS.1376 or g.241944.CDS.183 or g.241944.CDS.1941 or g.241944.CDS.864

3. Glyoxylate Oxidase
   glyoxylate + Water + Nicotinamide adenine dinucleotide -> 2 proton + Nicotinamide adenine dinucleotide - reduced + oxalate(2-)  (cytosol)
   Genes: g.241944.CDS.535

4. Phosphoglycolate Phosphatase, EC 3.1.3.18
   2-phosphonatoglycolate(3-) + Water -> glycolate + hydrogenphosphate  (cytosol)
   Genes: g.241944.CDS.1559

5. (R,R)-tartrate carboxy-lyase (D-glycerate-forming), irreversible
   proton + L-tartrate -> carbon dioxide + D-glycerate  (cytosol)
   Genes: g.241944.CDS.744 and g.241944.CDS.744

6. Glycerate Kinase, EC 2.7.1.165, 2.7.1.31
   ATP + D-glycerate -> D-Glycerate 2-phosphate + ADP + proton  (cytosol)
   Genes: g.241944.CDS.922

7. tartronate semialdehyde reductase, EC 1.1.1, 1.1.1.60
   2-Hydroxy-3-oxopropanoate + proton + Nicotinamide adenine dinucleotide - reduced <-> D-glycerate + Nicotinamide adenine dinucleotide  (cytosol)
   Genes: g.241944.CDS.1458 or g.241944.CDS.1458

8. L(+)-tartrate dehydratase, EC 4.2.1.32
   L-tartrate -> Water + Oxaloacetate  (cytosol)
   Genes: (g.241944.CDS.1993 or g.241944.CDS.712) or (g.241944.CDS.2048 or g.241944.CDS.67)

9. tartrate dehydrogenase, EC 1.1.1.93
   Nicotinamide adenine dinucleotide + L-tartrate <-> proton + Nicotinamide adenine dinucleotide - reduced + Oxaloglycolate  (cytosol)
   Genes: (g.241944.CDS.744 and g.241944.CDS.744) or g.241944.CDS.744

10. meso-Tartaric acid:NAD+ oxidoreductase, EC 1.1.1.93
   Nicotinamide adenine dinucleotide + meso-Tartrate <-> proton + Nicotinamide adenine dinucleotide - reduced + Oxaloglycolate  (cytosol)
   Genes: (g.241944.CDS.744 and g.241944.CDS.744) or g.241944.CDS.744

11. tartronate semialdehyde reductase, NADP
   2-Hydroxy-3-oxopropanoate + proton + Nicotinamide adenine dinucleotide phosphate - reduced -> D-glycerate + Nicotinamide adenine dinucleotide phosphate  (cytosol)
   Genes: g.241944.CDS.1458 or g.241944.CDS.1458

Genes: g.241944.CDS.1318, g.241944.CDS.1547, g.241944.CDS.1671, g.241944.CDS.1561, g.241944.CDS.957, g.241944.CDS.1376, g.241944.CDS.183, g.241944.CDS.1941, g.241944.CDS.864, g.241944.CDS.535, g.241944.CDS.922, g.241944.CDS.1559, g.241944.CDS.744, g.241944.CDS.1993, g.241944.CDS.712, g.241944.CDS.2048, g.241944.CDS.67, g.241944.CDS.1458